Tyrosine metabolism in Homo sapiens
Subsystem of ecModel (SysBioChalmers/EnzymeConstrained_humanModels), a genome-scale metabolic model of Homo sapiens. It holds 118 reactions and 38 genes.

1. HMR 4702, EC 4.1.1.-
   homogentisate + NADPH + O2 → CO2 + gentisate aldehyde + H+ + H2O + NADP+  (cytosol)

2. (No1)
   gentisate aldehyde [cytosol] + H2O [cytosol] + NAD+ [cytosol] + 9.2593e-06 prot_Q06278 [extracellular] → 2,5-dihydroxybenzoate [cytosol] + 2 H+ [cytosol] + NADH [cytosol]
   Genes: AOX1

3. (No1)
   gentisate aldehyde [cytosol] + H2O [cytosol] + O2 [cytosol] + 9.2593e-06 prot_Q06278 [extracellular] → 2,5-dihydroxybenzoate [cytosol] + H+ [cytosol] + H2O2 [cytosol]
   Genes: AOX1

4. (No1)
   H+ [cytosol] + phenylalanine [cytosol] + 0.00011201 prot_P20711 [extracellular] → CO2 [cytosol] + phenethylamine [cytosol]
   Genes: DDC

5. (arm)
   H2O + O2 + phenethylamine → pmet_HMR_4682  (cytosol)
   Genes: AOC1 or MAOB or AOC3 or AOC2 or MAOA

6. (No1)
   6.9444e-05 prot_P19801 [extracellular] + pmet_HMR_4682 [cytosol] → H+ [cytosol] + H2O2 [cytosol] + NH3 [cytosol] + phenylacetaldehyde [cytosol]
   Genes: AOC1

7. (arm)
   H2O + NAD+ + phenylacetaldehyde → pmet_HMR_4683  (cytosol)
   Genes: ALDH3B1 or ALDH3A1 or ALDH3B2 or ALDH1A3

8. (No1)
   6.132e-06 prot_P43353 [extracellular] + pmet_HMR_4683 [cytosol] → 2 H+ [cytosol] + NADH [cytosol] + phenylacetate [cytosol]
   Genes: ALDH3B1

9. (arm)
   2 H+ + NADPH + phenylacetate → pmet_HMR_4686  (cytosol)
   Genes: ALDH3B1 or ALDH3A1 or ALDH3B2 or ALDH1A3

10. (No1)
   5.2411e-06 prot_P43353 [extracellular] + pmet_HMR_4686 [cytosol] → H2O [cytosol] + NADP+ [cytosol] + phenylacetaldehyde [cytosol]
   Genes: ALDH3B1

11. (reversible) (arm)
   H2O + NADP+ + phenylacetaldehyde → pmet_HMR_4686_REV  (cytosol)
   Genes: ALDH3B1 or ALDH3A1 or ALDH3B2 or ALDH1A3

12. (reversible) (No1)
   7.1592e-06 prot_P43353 [extracellular] + pmet_HMR_4686_REV [cytosol] → 2 H+ [cytosol] + NADPH [cytosol] + phenylacetate [cytosol]
   Genes: ALDH3B1

13. (reversible) (No2)
   7.1592e-06 prot_P30838 [extracellular] + pmet_HMR_4686_REV [cytosol] → 2 H+ [cytosol] + NADPH [cytosol] + phenylacetate [cytosol]
   Genes: ALDH3A1

14. (reversible) (No3)
   7.1592e-06 prot_P48448 [extracellular] + pmet_HMR_4686_REV [cytosol] → 2 H+ [cytosol] + NADPH [cytosol] + phenylacetate [cytosol]
   Genes: ALDH3B2

15. (reversible) (No4)
   7.1592e-06 prot_P47895 [extracellular] + pmet_HMR_4686_REV [cytosol] → 2 H+ [cytosol] + NADPH [cytosol] + phenylacetate [cytosol]
   Genes: ALDH1A3

16. (No2)
   5.2411e-06 prot_P30838 [extracellular] + pmet_HMR_4686 [cytosol] → H2O [cytosol] + NADP+ [cytosol] + phenylacetaldehyde [cytosol]
   Genes: ALDH3A1

17. (No3)
   5.2411e-06 prot_P48448 [extracellular] + pmet_HMR_4686 [cytosol] → H2O [cytosol] + NADP+ [cytosol] + phenylacetaldehyde [cytosol]
   Genes: ALDH3B2

18. (No4)
   5.2411e-06 prot_P47895 [extracellular] + pmet_HMR_4686 [cytosol] → H2O [cytosol] + NADP+ [cytosol] + phenylacetaldehyde [cytosol]
   Genes: ALDH1A3

19. (No2)
   6.132e-06 prot_P30838 [extracellular] + pmet_HMR_4683 [cytosol] → 2 H+ [cytosol] + NADH [cytosol] + phenylacetate [cytosol]
   Genes: ALDH3A1

20. (No3)
   6.132e-06 prot_P48448 [extracellular] + pmet_HMR_4683 [cytosol] → 2 H+ [cytosol] + NADH [cytosol] + phenylacetate [cytosol]
   Genes: ALDH3B2

21. (No4)
   6.132e-06 prot_P47895 [extracellular] + pmet_HMR_4683 [cytosol] → 2 H+ [cytosol] + NADH [cytosol] + phenylacetate [cytosol]
   Genes: ALDH1A3

22. (No2)
   0.00018756 prot_P27338 [extracellular] + pmet_HMR_4682 [cytosol] → H+ [cytosol] + H2O2 [cytosol] + NH3 [cytosol] + phenylacetaldehyde [cytosol]
   Genes: MAOB

23. (No3)
   0.00024802 prot_Q16853 [extracellular] + pmet_HMR_4682 [cytosol] → H+ [cytosol] + H2O2 [cytosol] + NH3 [cytosol] + phenylacetaldehyde [cytosol]
   Genes: AOC3

24. (No4)
   0.00024802 prot_O75106 [extracellular] + pmet_HMR_4682 [cytosol] → H+ [cytosol] + H2O2 [cytosol] + NH3 [cytosol] + phenylacetaldehyde [cytosol]
   Genes: AOC2

25. (No5)
   0.00018756 prot_P21397 [extracellular] + pmet_HMR_4682 [cytosol] → H+ [cytosol] + H2O2 [cytosol] + NH3 [cytosol] + phenylacetaldehyde [cytosol]
   Genes: MAOA

26. (arm)
   dopamine + PAPS → pmet_HMR_7689  (cytosol)
   Genes: SULT1A1 or SULT1A2

27. (No1)
   pmet_HMR_7689 [cytosol] + 0.0015432 prot_P50225 [extracellular] → dopamine-3-O-sulfate [cytosol] + PAP [cytosol]
   Genes: SULT1A1

28. (No2)
   pmet_HMR_7689 [cytosol] + 0.0015432 prot_P50226 [extracellular] → dopamine-3-O-sulfate [cytosol] + PAP [cytosol]
   Genes: SULT1A2

29. (arm)
   H+ + NADPH + O2 → pmet_HMR_7701  (cytosol)
   Genes: DUOX1 or DUOX2

30. (No1)
   pmet_HMR_7701 [cytosol] + 9.9206e-05 prot_Q9NRD9 [extracellular] → H2O2 [cytosol] + NADP+ [cytosol]
   Genes: DUOX1

31. (No2)
   pmet_HMR_7701 [cytosol] + 9.9206e-05 prot_Q9NRD8 [extracellular] → H2O2 [cytosol] + NADP+ [cytosol]
   Genes: DUOX2

32. (arm)
   H2O + methylamine + O2 → pmet_HMR_8529  (cytosol)
   Genes: AOC1 or AOC3 or AOC2

33. (No1)
   6.9444e-05 prot_P19801 [extracellular] + pmet_HMR_8529 [cytosol] → formaldehyde [cytosol] + H+ [cytosol] + H2O2 [cytosol] + NH3 [cytosol]
   Genes: AOC1

34. (No1)
   formaldehyde [cytosol] + GSH [cytosol] + 0.0021872 prot_P35914 [extracellular] → hydroxymethylglutathione [cytosol]
   Genes: HMGCL

35. (reversible) (No1)
   hydroxymethylglutathione [cytosol] + 0.0021872 prot_P35914 [extracellular] → formaldehyde [cytosol] + GSH [cytosol]
   Genes: HMGCL

36. (arm)
   formaldehyde + GSH + NAD+ → pmet_HMR_8530  (cytosol)
   Genes: ADHFE1 or ADH6 or ADH1A or ADH7 or ADH1B or ADH5 or ADH4 or ADH1C

37. (No1)
   0.0064977 prot_Q8IWW8 [extracellular] + pmet_HMR_8530 [cytosol] → formylglutathione [cytosol] + H+ [cytosol] + NADH [cytosol]
   Genes: ADHFE1

38. (reversible) (arm)
   formylglutathione + H+ + NADH → pmet_HMR_8530_REV  (cytosol)
   Genes: ADHFE1 or ADH6 or ADH1A or ADH7 or ADH1B or ADH5 or ADH4 or ADH1C

39. (reversible) (No1)
   0.0064977 prot_Q8IWW8 [extracellular] + pmet_HMR_8530_REV [cytosol] → formaldehyde [cytosol] + GSH [cytosol] + NAD+ [cytosol]
   Genes: ADHFE1

40. 2, 3-Dihydro-1H-Indole-5, 6-Dione Glutathione Conjugation (No1)
   GSH [cytosol] + 2,3-Dihydro-1H-Indole-5,6-Dione [cytosol] + 2.0276e-07 prot_P28161 [extracellular] → 4-S-Glutathionyl-5,6-Dihydroxyindoline [cytosol]
   Genes: GSTM2

41. 2, 3-Dihydro-1H-Indole-5, 6-Dione Glutathione Conjugation (reversible) (No1)
   4-S-Glutathionyl-5,6-Dihydroxyindoline [cytosol] + 2.8935e-08 prot_P28161 [extracellular] → GSH [cytosol] + 2,3-Dihydro-1H-Indole-5,6-Dione [cytosol]
   Genes: GSTM2

42. 2, 3-Dihydro-1H-Indole-5, 6-Dione Tautomerization
   2,3-Dihydro-1H-Indole-5,6-Dione → dopaminochrome  (cytosol)

43. 2, 3-Dihydro-1H-Indole-5, 6-Dione Tautomerization (reversible)
   dopaminochrome → 2,3-Dihydro-1H-Indole-5,6-Dione  (cytosol)

44. Dt-Diaphorase: NADP Quinone Oxireductase (No1)
   H+ [cytosol] + NADPH [cytosol] + 2,3-Dihydro-1H-Indole-5,6-Dione [cytosol] + 5.2709e-06 prot_P15559 [extracellular] → leukoaminochrome [cytosol] + NADP+ [cytosol]
   Genes: NQO1

45. Dt-Diaphorase: NAD Quinone Oxireductase (No1)
   H+ [cytosol] + NADH [cytosol] + 2,3-Dihydro-1H-Indole-5,6-Dione [cytosol] + 1.4468e-06 prot_P15559 [extracellular] → leukoaminochrome [cytosol] + NAD+ [cytosol]
   Genes: NQO1

46. (reversible) (No2)
   3.1281e-05 prot_P28332 [extracellular] + pmet_HMR_8530_REV [cytosol] → formaldehyde [cytosol] + GSH [cytosol] + NAD+ [cytosol]
   Genes: ADH6

47. (reversible) (No3)
   3.1281e-05 prot_P07327 [extracellular] + pmet_HMR_8530_REV [cytosol] → formaldehyde [cytosol] + GSH [cytosol] + NAD+ [cytosol]
   Genes: ADH1A

48. (reversible) (No4)
   3.1281e-05 prot_P40394 [extracellular] + pmet_HMR_8530_REV [cytosol] → formaldehyde [cytosol] + GSH [cytosol] + NAD+ [cytosol]
   Genes: ADH7

49. (reversible) (No5)
   3.1281e-05 prot_P00325 [extracellular] + pmet_HMR_8530_REV [cytosol] → formaldehyde [cytosol] + GSH [cytosol] + NAD+ [cytosol]
   Genes: ADH1B

50. (reversible) (No6)
   5.4466e-07 prot_P11766 [extracellular] + pmet_HMR_8530_REV [cytosol] → formaldehyde [cytosol] + GSH [cytosol] + NAD+ [cytosol]
   Genes: ADH5

51. (reversible) (No7)
   3.1281e-05 prot_P08319 [extracellular] + pmet_HMR_8530_REV [cytosol] → formaldehyde [cytosol] + GSH [cytosol] + NAD+ [cytosol]
   Genes: ADH4

52. (reversible) (No8)
   3.1281e-05 prot_P00326 [extracellular] + pmet_HMR_8530_REV [cytosol] → formaldehyde [cytosol] + GSH [cytosol] + NAD+ [cytosol]
   Genes: ADH1C

53. (No2)
   0.00038742 prot_P28332 [extracellular] + pmet_HMR_8530 [cytosol] → formylglutathione [cytosol] + H+ [cytosol] + NADH [cytosol]
   Genes: ADH6

54. (No3)
   0.00038742 prot_P07327 [extracellular] + pmet_HMR_8530 [cytosol] → formylglutathione [cytosol] + H+ [cytosol] + NADH [cytosol]
   Genes: ADH1A

55. (No4)
   0.00038742 prot_P40394 [extracellular] + pmet_HMR_8530 [cytosol] → formylglutathione [cytosol] + H+ [cytosol] + NADH [cytosol]
   Genes: ADH7

56. (No5)
   0.00038742 prot_P00325 [extracellular] + pmet_HMR_8530 [cytosol] → formylglutathione [cytosol] + H+ [cytosol] + NADH [cytosol]
   Genes: ADH1B

57. (No6)
   1.5288e-07 prot_P11766 [extracellular] + pmet_HMR_8530 [cytosol] → formylglutathione [cytosol] + H+ [cytosol] + NADH [cytosol]
   Genes: ADH5

58. (No7)
   0.00038742 prot_P08319 [extracellular] + pmet_HMR_8530 [cytosol] → formylglutathione [cytosol] + H+ [cytosol] + NADH [cytosol]
   Genes: ADH4

59. (No8)
   0.00038742 prot_P00326 [extracellular] + pmet_HMR_8530 [cytosol] → formylglutathione [cytosol] + H+ [cytosol] + NADH [cytosol]
   Genes: ADH1C

60. (No2)
   4.9603e-05 prot_Q16853 [extracellular] + pmet_HMR_8529 [cytosol] → formaldehyde [cytosol] + H+ [cytosol] + H2O2 [cytosol] + NH3 [cytosol]
   Genes: AOC3

61. (No3)
   4.9603e-05 prot_O75106 [extracellular] + pmet_HMR_8529 [cytosol] → formaldehyde [cytosol] + H+ [cytosol] + H2O2 [cytosol] + NH3 [cytosol]
   Genes: AOC2

62. (No1)
   2 2-carboxy-2,3-dihydro-5,6-dihydroxyindole [cytosol] + O2 [cytosol] + 9.6106e-06 prot_P14679 [extracellular] → 2 H2O [cytosol] + 2 L-dopachrome [cytosol]
   Genes: TYR

63. HMR_9733
   H+ + L-dopachrome → CO2 + 5,6-dihydroxyindole  (cytosol)

64. (No1)
   O2 [cytosol] + 2 5,6-dihydroxyindole [cytosol] + 9.6106e-06 prot_P14679 [extracellular] → 2 H2O [cytosol] + 2 indole-5,6-quinone [cytosol]
   Genes: TYR

65. (arm)
   PAPS + triiodothyronine → pmet_HMR_8534  (cytosol)
   Genes: SULT1A1 or SULT1A2

66. (No1)
   0.0022401 prot_P50225 [extracellular] + pmet_HMR_8534 [cytosol] → 3,5,3-triiodothyronine-4-sulfate [cytosol] + PAP [cytosol]
   Genes: SULT1A1

67. (No2)
   0.0022401 prot_P50226 [extracellular] + pmet_HMR_8534 [cytosol] → 3,5,3-triiodothyronine-4-sulfate [cytosol] + PAP [cytosol]
   Genes: SULT1A2

68. (arm)
   PAPS + tyramine → pmet_HMR_8535  (cytosol)
   Genes: SULT1A1 or SULT1A2

69. (No1)
   0.0022401 prot_P50225 [extracellular] + pmet_HMR_8535 [cytosol] → PAP [cytosol] + tyramine-O-sulfate [cytosol]
   Genes: SULT1A1

70. (No2)
   0.0022401 prot_P50226 [extracellular] + pmet_HMR_8535 [cytosol] → PAP [cytosol] + tyramine-O-sulfate [cytosol]
   Genes: SULT1A2

71. (No1)
   O2 [cytosol] + tetrahydrobiopterin [cytosol] + tyrosine [cytosol] + 0.00047893 prot_P07101 [extracellular] → 4alpha-hydroxytetrahydrobiopterin [cytosol] + L-dopa [cytosol]
   Genes: TH

72. (No1)
   2 L-dopa [cytosol] + O2 [cytosol] + 9.6106e-06 prot_P14679 [extracellular] → 2 H2O [cytosol] + 2 L-dopaquinone [cytosol]
   Genes: TYR

73. (No1)
   O2 [cytosol] + 2 tyrosine [cytosol] + 9.6106e-06 prot_P14679 [extracellular] → 2 L-dopa [cytosol]
   Genes: TYR

74. Methylamine Oxidase (arm)
   H2O + methylamine + O2 → pmet_MAOX  (cytosol)
   Genes: AOC1 or AOC3 or AOC2

75. Methylamine Oxidase (No1)
   6.9444e-05 prot_P19801 [extracellular] + pmet_MAOX [cytosol] → formaldehyde [cytosol] + H2O2 [cytosol] + NH4+ [cytosol]
   Genes: AOC1

76. Methylamine Oxidase (No2)
   4.9603e-05 prot_Q16853 [extracellular] + pmet_MAOX [cytosol] → formaldehyde [cytosol] + H2O2 [cytosol] + NH4+ [cytosol]
   Genes: AOC3

77. Methylamine Oxidase (No3)
   4.9603e-05 prot_O75106 [extracellular] + pmet_MAOX [cytosol] → formaldehyde [cytosol] + H2O2 [cytosol] + NH4+ [cytosol]
   Genes: AOC2

78. Dopamine 4-O-Sulfotransferase (No1)
   dopamine [cytosol] + PAPS [cytosol] + 0.0015432 prot_P50225 [extracellular] → H+ [cytosol] + PAP [cytosol] + Dopamine 4-O-Sulphate [cytosol]
   Genes: SULT1A1

79. Dopamine 4-O-Glucuronidation (arm)
   dopamine + UDP-glucuronate → pmet_UDPG4DOPA  (cytosol)
   Genes: CHPF or CHSY1 or CSGALNACT1 or CSGALNACT2 or CHSY3

80. Dopamine 4-O-Glucuronidation (No1)
   0.002451 prot_Q8IZ52 [extracellular] + pmet_UDPG4DOPA [cytosol] → H+ [cytosol] + UDP [cytosol] + Dopamine-4-O-Glucuronide [cytosol]
   Genes: CHPF

81. Dopamine 4-O-Glucuronidation (No2)
   0.002451 prot_Q86X52 [extracellular] + pmet_UDPG4DOPA [cytosol] → H+ [cytosol] + UDP [cytosol] + Dopamine-4-O-Glucuronide [cytosol]
   Genes: CHSY1

82. Dopamine 4-O-Glucuronidation (No3)
   5.0875e-08 prot_Q8TDX6 [extracellular] + pmet_UDPG4DOPA [cytosol] → H+ [cytosol] + UDP [cytosol] + Dopamine-4-O-Glucuronide [cytosol]
   Genes: CSGALNACT1

83. Dopamine 4-O-Glucuronidation (No4)
   5.0875e-08 prot_Q8N6G5 [extracellular] + pmet_UDPG4DOPA [cytosol] → H+ [cytosol] + UDP [cytosol] + Dopamine-4-O-Glucuronide [cytosol]
   Genes: CSGALNACT2

84. Dopamine 4-O-Glucuronidation (No5)
   0.002451 prot_Q70JA7 [extracellular] + pmet_UDPG4DOPA [cytosol] → H+ [cytosol] + UDP [cytosol] + Dopamine-4-O-Glucuronide [cytosol]
   Genes: CHSY3

85. Dopamine 3-O-Glucuronidation (arm)
   dopamine + UDP-glucuronate → pmet_UDPG3DOPA  (cytosol)
   Genes: CHPF or CHSY1 or CSGALNACT1 or CSGALNACT2 or CHSY3

86. Dopamine 3-O-Glucuronidation (No1)
   0.002451 prot_Q8IZ52 [extracellular] + pmet_UDPG3DOPA [cytosol] → H+ [cytosol] + UDP [cytosol] + Dopamine-3-O-Glucuronide [cytosol]
   Genes: CHPF

87. Dopamine 3-O-Glucuronidation (No2)
   0.002451 prot_Q86X52 [extracellular] + pmet_UDPG3DOPA [cytosol] → H+ [cytosol] + UDP [cytosol] + Dopamine-3-O-Glucuronide [cytosol]
   Genes: CHSY1

88. Dopamine 3-O-Glucuronidation (No3)
   5.0875e-08 prot_Q8TDX6 [extracellular] + pmet_UDPG3DOPA [cytosol] → H+ [cytosol] + UDP [cytosol] + Dopamine-3-O-Glucuronide [cytosol]
   Genes: CSGALNACT1

89. Dopamine 3-O-Glucuronidation (No4)
   5.0875e-08 prot_Q8N6G5 [extracellular] + pmet_UDPG3DOPA [cytosol] → H+ [cytosol] + UDP [cytosol] + Dopamine-3-O-Glucuronide [cytosol]
   Genes: CSGALNACT2

90. Dopamine 3-O-Glucuronidation (No5)
   0.002451 prot_Q70JA7 [extracellular] + pmet_UDPG3DOPA [cytosol] → H+ [cytosol] + UDP [cytosol] + Dopamine-3-O-Glucuronide [cytosol]
   Genes: CHSY3

91. Tyrosinase: Dopamine Oxidation (No1)
   2 dopamine [cytosol] + O2 [cytosol] + 9.6106e-06 prot_P14679 [extracellular] → 2 dopamine-O-quinone [cytosol] + 2 H2O [cytosol]
   Genes: TYR

92. 3, 4-Dihydroxyphenylethanol:NADP+ Reductase (No1)
   3,4-dihydroxyphenylacetaldehyde [cytosol] + H+ [cytosol] + NADPH [cytosol] + 4.2735e-05 prot_P14550 [extracellular] → NADP+ [cytosol] + 3,4-Dihydroxyphenylethanol [cytosol]
   Genes: AKR1A1

93. (arm)
   H2O + NAD+ + phenylacetaldehyde → pmet_HMR_4685  (mitochondria)
   Genes: ALDH3B1 or ALDH3A1 or ALDH3B2 or ALDH1A3

94. (No1)
   6.132e-06 prot_P43353 [extracellular] + pmet_HMR_4685 [mitochondria] → 2 H+ [mitochondria] + NADH [mitochondria] + phenylacetate [mitochondria]
   Genes: ALDH3B1

95. (arm)
   2 H+ + NADPH + phenylacetate → pmet_HMR_4687  (mitochondria)
   Genes: ALDH3B1 or ALDH3A1 or ALDH3B2 or ALDH1A3

96. (No1)
   5.2411e-06 prot_P43353 [extracellular] + pmet_HMR_4687 [mitochondria] → H2O [mitochondria] + NADP+ [mitochondria] + phenylacetaldehyde [mitochondria]
   Genes: ALDH3B1

97. (reversible) (arm)
   H2O + NADP+ + phenylacetaldehyde → pmet_HMR_4687_REV  (mitochondria)
   Genes: ALDH3B1 or ALDH3A1 or ALDH3B2 or ALDH1A3

98. (reversible) (No1)
   7.1592e-06 prot_P43353 [extracellular] + pmet_HMR_4687_REV [mitochondria] → 2 H+ [mitochondria] + NADPH [mitochondria] + phenylacetate [mitochondria]
   Genes: ALDH3B1

99. (reversible) (No2)
   7.1592e-06 prot_P30838 [extracellular] + pmet_HMR_4687_REV [mitochondria] → 2 H+ [mitochondria] + NADPH [mitochondria] + phenylacetate [mitochondria]
   Genes: ALDH3A1

100. (reversible) (No3)
   7.1592e-06 prot_P48448 [extracellular] + pmet_HMR_4687_REV [mitochondria] → 2 H+ [mitochondria] + NADPH [mitochondria] + phenylacetate [mitochondria]
   Genes: ALDH3B2

101. (reversible) (No4)
   7.1592e-06 prot_P47895 [extracellular] + pmet_HMR_4687_REV [mitochondria] → 2 H+ [mitochondria] + NADPH [mitochondria] + phenylacetate [mitochondria]
   Genes: ALDH1A3

102. (No2)
   5.2411e-06 prot_P30838 [extracellular] + pmet_HMR_4687 [mitochondria] → H2O [mitochondria] + NADP+ [mitochondria] + phenylacetaldehyde [mitochondria]
   Genes: ALDH3A1

103. (No3)
   5.2411e-06 prot_P48448 [extracellular] + pmet_HMR_4687 [mitochondria] → H2O [mitochondria] + NADP+ [mitochondria] + phenylacetaldehyde [mitochondria]
   Genes: ALDH3B2

104. (No4)
   5.2411e-06 prot_P47895 [extracellular] + pmet_HMR_4687 [mitochondria] → H2O [mitochondria] + NADP+ [mitochondria] + phenylacetaldehyde [mitochondria]
   Genes: ALDH1A3

105. (No2)
   6.132e-06 prot_P30838 [extracellular] + pmet_HMR_4685 [mitochondria] → 2 H+ [mitochondria] + NADH [mitochondria] + phenylacetate [mitochondria]
   Genes: ALDH3A1

106. (No3)
   6.132e-06 prot_P48448 [extracellular] + pmet_HMR_4685 [mitochondria] → 2 H+ [mitochondria] + NADH [mitochondria] + phenylacetate [mitochondria]
   Genes: ALDH3B2

107. (No4)
   6.132e-06 prot_P47895 [extracellular] + pmet_HMR_4685 [mitochondria] → 2 H+ [mitochondria] + NADH [mitochondria] + phenylacetate [mitochondria]
   Genes: ALDH1A3

108. (No1)
   2 H+ [cytosol] + H2O2 [cytosol] + 2 iodide [cytosol] + 8.0283e-06 prot_P07202 [extracellular] → 2 H2O [cytosol] + iodine [cytosol]
   Genes: TPO

109. (No1)
   3-iodo-L-tyrosine [cytosol] + iodine [cytosol] + 8.0283e-06 prot_P07202 [extracellular] → 3,5-diiodo-L-tyrosine [cytosol] + H+ [cytosol] + iodide [cytosol]
   Genes: TPO

110. (No1)
   iodine [cytosol] + tyrosine [cytosol] + 8.0283e-06 prot_P07202 [extracellular] → 3-iodo-L-tyrosine [cytosol] + H+ [cytosol] + iodide [cytosol]
   Genes: TPO

111. Formation of Vanilpyruvic Acid from Vanilalanine (arm)
   3-O-methyldopa + AKG → pmet_VANILPYRc  (cytosol)
   Genes: GPT2 or GPT

112. Formation of Vanilpyruvic Acid from Vanilalanine (No1)
   2.4719e-06 prot_Q8TD30 [extracellular] + pmet_VANILPYRc [cytosol] → glutamate [cytosol] + Vanilpyruvic Acid [cytosol]
   Genes: GPT2

113. Formation of Vanilpyruvic Acid from Vanilalanine (reversible) (arm)
   glutamate + Vanilpyruvic Acid → pmet_VANILPYRc_REV  (cytosol)
   Genes: GPT2 or GPT

114. Formation of Vanilpyruvic Acid from Vanilalanine (reversible) (No1)
   2.4719e-06 prot_Q8TD30 [extracellular] + pmet_VANILPYRc_REV [cytosol] → 3-O-methyldopa [cytosol] + AKG [cytosol]
   Genes: GPT2

115. Formation of Vanilpyruvic Acid from Vanilalanine (reversible) (No2)
   2.4719e-06 prot_P24298 [extracellular] + pmet_VANILPYRc_REV [cytosol] → 3-O-methyldopa [cytosol] + AKG [cytosol]
   Genes: GPT

116. Formation of Vanilpyruvic Acid from Vanilalanine (No2)
   2.4719e-06 prot_P24298 [extracellular] + pmet_VANILPYRc [cytosol] → glutamate [cytosol] + Vanilpyruvic Acid [cytosol]
   Genes: GPT

117. Gamma-Glutamyltransferase (No1)
   H2O + 5-S-glutathionyl-L-dopa + 2.4155e-07 prot_P36269 → glutamate + 5-S-Cysteinylglycine Dopa  (extracellular)
   Genes: GGT5

118. Gamma-Glutamyltransferase (reversible) (No1)
   glutamate + 5-S-Cysteinylglycine Dopa + 2.4155e-07 prot_P36269 → H2O + 5-S-glutathionyl-L-dopa  (extracellular)
   Genes: GGT5

Genes: HMGCL, DDC, AOC1, MAOB, AOC3, AOC2, MAOA, ALDH3B1, ALDH3A1, ALDH3B2, ALDH1A3, AOX1, TPO, SULT1A1, SULT1A2, DUOX1, DUOX2, ADHFE1, ADH6, ADH1A, ADH7, ADH1B, ADH5, ADH4, ADH1C, TYR, TH, GPT2, GPT, CHPF, CHSY1, CSGALNACT1, CSGALNACT2, CHSY3, AKR1A1, GGT5, NQO1, GSTM2